Arginine and proline metabolism in Lactobacillus camelliae DSM 22697 JCM 13995
Subsystem of EMBL GEMs Lactobacillus camelliae DSM 22697 JCM 13995, a genome-scale metabolic model of Lactobacillus camelliae DSM 22697 JCM 13995. It holds 8 reactions and 2 genes.
The model file names no subsystems; reactions are grouped by the subsystem or pathway that their identifiers have in BiGG, VMH, KEGG or MetaCyc, so a group may be only a fragment of its pathway.

1. Argininosuccinate synthase (ARGSS), EC 6.3.4.5
   L-Aspartate + ATP + L-Citrulline => AMP + N(omega)-(L-Arginino)succinate + H+ + Diphosphate  (cytosol)
   Genes: WP_054661339.1

2. Argininosuccinate lyase (ARGSL), EC 4.3.2.1
   N(omega)-(L-Arginino)succinate <=> L-Arginine + Fumarate  (cytosol)

3. Glutamate 5-kinase (GLU5K), EC 2.7.2.11
   ATP + L-Glutamate => ADP + L-Glutamate 5-phosphate  (cytosol)

4. Glutamate-5-semialdehyde dehydrogenase (G5SD), EC 1.2.1.41
   L-Glutamate 5-phosphate + H+ + NADPH => L-Glutamate 5-semialdehyde + NADP+ + Phosphate  (cytosol)
   Genes: WP_082397788.1

5. L-glutamate 5-semialdehyde dehydratase (spontaneous) (G5SADs)
   L-Glutamate 5-semialdehyde => 1-Pyrroline-5-carboxylate + H+ + H2O  (cytosol)
   Genes: none (spontaneous)

6. Pyrroline-5-carboxylate reductase (P5CR), EC 1.5.1.2
   1-Pyrroline-5-carboxylate + 2 H+ + NADPH => NADP+ + L-Proline  (cytosol)

7. Pyrroline-5-carboxylate reductase(nadh) (P5CRx), EC 1.5.99.8
   1-Pyrroline-5-carboxylate + 2 H+ + NADH => NAD+ + L-Proline  (cytosol)

8. Glutamate 5 semialdehyde dehydrogenase (G5SD2), EC 1.2.1.41
   L-Glutamate 5-phosphate + H+ + NADH => L-Glutamate 5-semialdehyde + NAD+ + Phosphate  (cytosol)
   Genes: WP_082397788.1